Pathway: Galactose metabolism - Rhodococcus sp. RDE2
KEGG pathway rhrd00052
Organism: Rhodococcus sp. RDE2 (Prokaryotes > Bacteria > Actinomycetota > Rhodococcus)
Projected from a reference pathway through KEGG orthologs, so not all of it need apply to this organism.
Only part of this genome's gene assignments is listed here.
Class: Metabolism > Carbohydrate metabolism

[Galactose degradation, Leloir pathway, galactose => alpha-D-glucose-1P (module M00632, partly present)]
1. D-Galactose => alpha-D-Galactose. Reaction R10619.
2. alpha-D-Galactose => alpha-D-Galactose 1-phosphate. ATP + alpha-D-Galactose <=> ADP + alpha-D-Galactose 1-phosphate (R01092, EC 2.7.1.6). Catalysed by galactokinase: galK (RDE2_39770).
3. alpha-D-Galactose 1-phosphate + UDP-glucose <=> UDP-alpha-D-galactose + D-Glucose 1-phosphate. Reaction R00955.
4. UDP-alpha-D-galactose <=> UDP-glucose. UDP-glucose <=> UDP-alpha-D-galactose (R00291, EC 5.1.3.2). Catalysed by UDP-glucose 4-epimerase: RDE2_27660, RDE2_37020.

[Further reactions]
* D-Tagatose 6-phosphate <=> D-Tagatose 1,6-bisphosphate. D-Tagatose 6-phosphate + ATP <=> D-Tagatose 1,6-bisphosphate + ADP (R03236, EC 2.7.1.11). Catalysed by 6-phosphofructokinase 2: RDE2_21980; ATP-dependent phosphofructokinase / diphosphate-dependent phosphofructokinase: pfkA (RDE2_31760).
* D-Tagatose 6-phosphate <=> D-Tagatose 1,6-bisphosphate. CTP + D-Tagatose 6-phosphate <=> CDP + D-Tagatose 1,6-bisphosphate (R03237, EC 2.7.1.11). Catalysed by 6-phosphofructokinase 2: RDE2_21980.
* D-Tagatose 6-phosphate <=> D-Tagatose 1,6-bisphosphate. UTP + D-Tagatose 6-phosphate <=> UDP + D-Tagatose 1,6-bisphosphate (R03238, EC 2.7.1.11). Catalysed by 6-phosphofructokinase 2: RDE2_21980.
* D-Tagatose 6-phosphate <=> D-Tagatose 1,6-bisphosphate. ITP + D-Tagatose 6-phosphate <=> IDP + D-Tagatose 1,6-bisphosphate (R03239, EC 2.7.1.11). Catalysed by 6-phosphofructokinase 2: RDE2_21980.
* Sucrose => D-Glucose + D-Fructose. Sucrose + H2O <=> D-Fructose + D-Glucose (R00801, EC 3.2.1.20). Catalysed by alpha-glucosidase: RDE2_18180.
* D-Glucose 1-phosphate <=> alpha-D-Glucose 6-phosphate (R00959, EC 5.4.2.2). Catalysed by phosphoglucomutase: pgm (RDE2_32660).

[Modules complete in this genome]
* UDP-Gal biosynthesis, Gal => UDP-Gal (M00554)
* UDP-Galf biosynthesis, UDP-Glc => UDP-Galf (M01004)
